blankName (saracardoso/Metabolic_Models): N-glycan metabolism
Organism: Homo sapiens
84 reactions and 69 genes.

- dolichyl-phosphate-D-mannose + G00006 => dolichyl-phosphate + G10595 + H+ in the endoplasmic reticulum. MAR07274 (EC 2.4.1.258), encoded by ALG3.
- dolichyl-phosphate + H2O => dolichol + Pi in the endoplasmic reticulum. MAR07261 (EC 2.4.1.256), encoded by ALG10. Closed in the default model.
- dolichol [endoplasmic reticulum] => dolichol [cytosol]. Dolichol Diffusion, Human (Uterus) (EC 3.6.1.43), no gene assigned. Closed in the default model.
- CTP + dolichol => CDP + dolichyl-phosphate + H+ in the cytosol. MAR07263 (EC 2.7.1.108), encoded by DOLK. Closed in the default model.
- dolichyl-phosphate + UDP-N-acetylglucosamine => N-acetyl-D-glucosaminyldiphosphodolichol + UMP in the cytosol. MAR07264 (EC 2.7.8.15), encoded by DPAGT1.
- N-acetyl-D-glucosaminyldiphosphodolichol + UDP-N-acetylglucosamine => H+ + N,N-chitobiosyldiphosphodolichol + UDP in the cytosol. MAR07265 (EC 2.4.1.141), encoded by ALG13 or ALG14.
- GDP-mannose + N,N-chitobiosyldiphosphodolichol => beta-D-mannosyldiacetylchitobiosyldiphosphodolichol + GDP + H+ in the cytosol. MAR07266 (EC 2.4.1.142), encoded by ALG1.
- beta-D-mannosyldiacetylchitobiosyldiphosphodolichol + GDP-mannose => alpha-D-mannosyl-beta-D-mannosyl-diacetylchitobiosyldiphosphodolichol + GDP + H+ in the cytosol. MAR07267 (EC 2.4.1.132), encoded by ALG2.
- alpha-D-mannosyl-beta-D-mannosyl-diacetylchitobiosyldiphosphodolichol + GDP-mannose => G00005 + GDP + H+ in the cytosol. MAR07268 (EC 2.4.1.257), encoded by ALG2.
- G00005 + GDP-mannose => G10526 + GDP + H+ in the cytosol. MAR07269 (EC 2.4.1.131), encoded by ALG11.
- G10526 + GDP-mannose => G00006 + GDP + H+ in the cytosol. MAR07270 (EC 2.4.1.131), encoded by ALG11.
- dolichyl-phosphate + GDP-mannose => dolichyl-phosphate-D-mannose + GDP in the cytosol. MAR07271 (EC 2.4.1.83), encoded by (DPM1 and DPM2 and DPM3) or ALG12.
- dolichyl-phosphate + UDP-glucose => UDP + dolichyl-D-glucosyl-phosphate in the cytosol. UDPglucose:Dolichyl-Phosphate Beta-D-Glucosyltransferase (Liver) (EC 2.4.1.117), encoded by ALG5. PMID 8280060.
- dolichyl-D-glucosyl-phosphate [cytosol] => dolichyl-D-glucosyl-phosphate [endoplasmic reticulum]. Dolichyl Beta-D-Glucosyl Phosphate Flippase (Liver), no gene assigned. PMID 12137737.
- dolichyl-D-glucosyl-phosphate + G00007 => dolichyl-phosphate + G10598 + H+ in the endoplasmic reticulum. MAR07279 (EC 2.4.1.267), encoded by ALG6.
- dolichyl-phosphate + UDP-glucose => dolichyl-D-glucosyl-phosphate + UDP in the endoplasmic reticulum. MAR07278 (EC 2.4.1.117), encoded by ALG5.
- dolichyl-D-glucosyl-phosphate + G10598 => dolichyl-phosphate + G10599 + H+ in the endoplasmic reticulum. MAR07280 (EC 2.4.1.265), encoded by ALG8.
- dolichyl-D-glucosyl-phosphate + G10599 => (Glc)3 (GlcNAc)2 (Man)9 (PP-Dol)1 + dolichyl-phosphate + H+ in the endoplasmic reticulum. MAR07281 (EC 2.4.1.256), encoded by ALG10 or ALG10B or ALG8.
- (Glc)3 (GlcNAc)2 (Man)9 (PP-Dol)1 + [protein]-L-asparagine => (alpha-D-Glucosyl)3-(alpha-D-mannosyl)8-beta-D-mannosyl-diacetylchitobiosyl-L-asparagine (protein) + dolichyl-diphosphate + H+ in the endoplasmic reticulum. MAR07285 (EC 2.4.99.18), encoded by (RPN2 and DAD1 and STT3A and RPN1 and DDOST) or (TUSC3 and RPN2 and DAD1 and STT3B and RPN1 and DDOST).
- (alpha-D-Glucosyl)3-(alpha-D-mannosyl)8-beta-D-mannosyl-diacetylchitobiosyl-L-asparagine (protein) + H2O => (alpha-D-Glucosyl)2-(alpha-D-mannosyl)8-beta-D-mannosyl-diacetylchitobiosyl-L-asparagine (protein) + glucose in the endoplasmic reticulum. MAR07286 (EC 3.2.1.106), encoded by MOGS.
- (alpha-D-Glucosyl)2-(alpha-D-mannosyl)8-beta-D-mannosyl-diacetylchitobiosyl-L-asparagine (protein) + H2O => (alpha-D-Glucosyl)-(alpha-D-mannosyl)8-beta-D-mannosyl-diacetylchitobiosyl-L-asparagine (protein) + glucose in the endoplasmic reticulum. MAR07287 (EC 3.2.1.84), encoded by GANAB.
- (alpha-D-Glucosyl)-(alpha-D-mannosyl)8-beta-D-mannosyl-diacetylchitobiosyl-L-asparagine (protein) + H2O => glucosyl-(alpha-D-mannosyl)7-beta-D-mannosyl-diacetylchitobiosyl-L-asparagine, isoform C (protein) + mannose in the endoplasmic reticulum. MAR07288, no gene assigned. Closed in the default model.
- glucosyl-(alpha-D-mannosyl)7-beta-D-mannosyl-diacetylchitobiosyl-L-asparagine, isoform C (protein) + H2O => glucosyl-(alpha-D-mannosyl)6-beta-D-mannosyl-diacetylchitobiosyl-L-asparagine (protein) + mannose in the endoplasmic reticulum. MAR07291 (EC 3.2.1.113), encoded by MAN1A1 or MAN1C1 or MAN1B1 or MAN1A2. Closed in the default model.
- (alpha-D-Glucosyl)-(alpha-D-mannosyl)8-beta-D-mannosyl-diacetylchitobiosyl-L-asparagine (protein) + H2O => glucosyl-(alpha-D-mannosyl)7-beta-D-mannosyl-diacetylchitobiosyl-L-asparagine, isoform B (protein) + mannose in the endoplasmic reticulum. MAR07289 (EC 3.2.1.113), encoded by MAN1A1 or MAN1C1 or MAN1B1 or MAN1A2.
- glucosyl-(alpha-D-mannosyl)7-beta-D-mannosyl-diacetylchitobiosyl-L-asparagine, isoform B (protein) + H2O => glucosyl-(alpha-D-mannosyl)6-beta-D-mannosyl-diacetylchitobiosyl-L-asparagine (protein) + mannose in the endoplasmic reticulum. MAR07292, no gene assigned.
- (alpha-D-Glucosyl)-(alpha-D-mannosyl)8-beta-D-mannosyl-diacetylchitobiosyl-L-asparagine (protein) + H2O => (alpha-D-mannosyl)8-beta-D-mannosyl-diacetylchitobiosyl-L-asparagine (protein) + glucose in the endoplasmic reticulum. MAR07290, no gene assigned. Closed in the default model.
- (alpha-D-mannosyl)8-beta-D-mannosyl-diacetylchitobiosyl-L-asparagine (protein) + H2O => (alpha-D-mannosyl)7-beta-D-mannosyl-diacetylchitobiosyl-L-asparagine, isoform B (protein) + mannose in the endoplasmic reticulum. MAR07293 (EC 3.2.1.113), encoded by MAN1A1 or MAN1C1 or MAN1B1 or MAN1A2. Closed in the default model.
- dolichyl-diphosphate + H2O => dolichyl-phosphate + H+ + Pi in the endoplasmic reticulum. MAR08691, encoded by DOLPP1.
- dolichyl-D-glucosyl-phosphate + H2O => dolichyl-phosphate + glucose + H+ in the endoplasmic reticulum. MAR08692, no gene assigned. Closed in the default model.
- dolichyl-phosphate-D-mannose + G10595 => dolichyl-phosphate + G10596 + H+ in the endoplasmic reticulum. MAR07275 (EC 2.4.1.259), encoded by (DPM1 and DPM2 and DPM3) or ALG9.
- dolichyl-phosphate-D-mannose + G10596 => dolichyl-phosphate + G10597 + H+ in the endoplasmic reticulum. MAR07276 (EC 2.4.1.260), encoded by ALG12 or ALG3.
- dolichyl-phosphate-D-mannose + G10597 => dolichyl-phosphate + G00007 + H+ in the endoplasmic reticulum. MAR07277 (EC 2.4.1.261), encoded by ALG9.
- (alpha-D-Glucosyl)3-(alpha-D-mannosyl)8-beta-D-mannosyl-diacetylchitobiosyl-L-asparagine (protein) + 4 H2O => (alpha-D-mannosyl)7-beta-D-mannosyl-diacetylchitobiosyl-L-asparagine, isoform A (protein) + 3 glucose + mannose in the Golgi apparatus. MAR07301, no gene assigned. Closed in the default model.
- (alpha-D-mannosyl)7-beta-D-mannosyl-diacetylchitobiosyl-L-asparagine, isoform A (protein) + H2O => (alpha-D-mannosyl)6-beta-D-mannosyl-diacetylchitobiosyl-L-asparagine (protein) (A) + mannose in the Golgi apparatus. MAR07310 (EC 3.2.1.113), encoded by MAN1A1 or MAN1C1 or MAN1B1 or MAN1A2. Closed in the default model.
- (alpha-D-mannosyl)6-beta-D-mannosyl-diacetylchitobiosyl-L-asparagine (protein) (A) + H2O => (alpha-D-mannosyl)5-beta-D-mannosyl-diacetylchitobiosyl-L-asparagine (protein) (C) + mannose in the Golgi apparatus. MAR07315 (EC 3.2.1.113), encoded by MAN1A1 or MAN1C1 or MAN1B1 or MAN1A2. Closed in the default model.
- (alpha-D-mannosyl)5-beta-D-mannosyl-diacetylchitobiosyl-L-asparagine (protein) (C) + H2O => (alpha-D-mannosyl)4-beta-D-mannosyl-diacetylchitobiosyl-L-asparagine (protein) + mannose in the Golgi apparatus. MAR07320 (EC 3.2.1.113), encoded by MAN1A1 or MAN1C1 or MAN1B1 or MAN1A2. Closed in the default model.
- (alpha-D-mannosyl)4-beta-D-mannosyl-diacetylchitobiosyl-L-asparagine (protein) + UDP-N-acetylglucosamine => H+ + nm4masn + UDP in the Golgi apparatus. MAR07323 (EC 2.4.1.101), encoded by MGAT1.
- 2 H2O + nm4masn => 2 mannose + nm2masn in the Golgi apparatus. MAR07324 (EC 3.2.1.114), encoded by MAN2A1 or MAN2A2.
- nm2masn + UDP-N-acetylglucosamine => H+ + n2m2masn + UDP in the Golgi apparatus. MAR07325 (EC 2.4.1.143), encoded by MGAT2.
- n2m2masn + UDP-N-acetylglucosamine => H+ + n2m2nmasn + UDP in the Golgi apparatus. MAR07326 (EC 2.4.1.144), encoded by MGAT3.
- n2m2masn + UDP-N-acetylglucosamine => G00020 + H+ + UDP in the Golgi apparatus. MAR07327 (EC 2.4.1.145), encoded by MGAT4A or MGAT4B or MGAT4C.
- G00020 + UDP-N-acetylglucosamine => G00021 + H+ + UDP in the Golgi apparatus. MAR07328 (EC 2.4.1.155), encoded by MGAT5.
- G00021 + UDP-N-acetylglucosamine => G00022 + H+ + UDP in the Golgi apparatus. MAR07329 (EC 2.4.1.201), encoded by MGAT4C. PMID 10570912.
- GDP-L-fucose + n2m2masn => fn2m2masn + GDP + H+ in the Golgi apparatus. MAR07332 (EC 2.4.1.68), encoded by FUT8.
- fn2m2masn + 2 UDP-galactose => 2 H+ + l2fn2m2masn + 2 UDP in the Golgi apparatus. MAR07333 (EC 2.4.1.38), encoded by B4GALT1 or B4GALT2 or B4GALT5 or B4GALT3.
- 2 CMP-N-acetylneuraminate + l2fn2m2masn => 2 CMP + 2 H+ + PA6 in the Golgi apparatus. MAR07334 (EC 2.4.99.1), encoded by ST6GAL1 or ST6GAL2.
- n2m2masn + UDP-N-acetylglucosamine => H+ + n3m2masn + UDP in the Golgi apparatus. MAR08693 (EC 2.4.1.145), encoded by MGAT4A or MGAT4B or MGAT4C.
- n3m2masn + UDP-N-acetylglucosamine => H+ + n4m2masn + UDP in the Golgi apparatus. MAR08694 (EC 2.4.1.155), encoded by MGAT5.
- n4m2masn + UDP-N-acetylglucosamine => H+ + n5m2masn + UDP in the Golgi apparatus. MAR08695, no gene assigned.
- (alpha-D-mannosyl)7-beta-D-mannosyl-diacetylchitobiosyl-L-asparagine, isoform A (protein) + H2O => (alpha-D-mannosyl)6-beta-D-mannosyl-diacetylchitobiosyl-L-asparagine (protein) (C) + mannose in the Golgi apparatus. MAR07313 (EC 3.2.1.113), encoded by MAN1A1 or MAN1C1 or MAN1B1 or MAN1A2. Closed in the default model.
- (alpha-D-mannosyl)6-beta-D-mannosyl-diacetylchitobiosyl-L-asparagine (protein) (C) + H2O => (alpha-D-mannosyl)5-beta-D-mannosyl-diacetylchitobiosyl-L-asparagine (protein) (C) + mannose in the Golgi apparatus. MAR07319 (EC 3.2.1.113), encoded by MAN1A1 or MAN1C1 or MAN1B1 or MAN1A2. Closed in the default model.
- (alpha-D-Glucosyl)2-(alpha-D-mannosyl)8-beta-D-mannosyl-diacetylchitobiosyl-L-asparagine (protein) + 3 H2O => (alpha-D-mannosyl)7-beta-D-mannosyl-diacetylchitobiosyl-L-asparagine, isoform A (protein) + 2 glucose + mannose in the Golgi apparatus. MAR07302, no gene assigned. Closed in the default model.
- (alpha-D-Glucosyl)-(alpha-D-mannosyl)8-beta-D-mannosyl-diacetylchitobiosyl-L-asparagine (protein) + 2 H2O => (alpha-D-mannosyl)7-beta-D-mannosyl-diacetylchitobiosyl-L-asparagine, isoform A (protein) + glucose + mannose in the Golgi apparatus. MAR07303, no gene assigned. Closed in the default model.
- glucosyl-(alpha-D-mannosyl)7-beta-D-mannosyl-diacetylchitobiosyl-L-asparagine, isoform C (protein) + 2 H2O => (alpha-D-mannosyl)6-beta-D-mannosyl-diacetylchitobiosyl-L-asparagine (protein) (C) + glucose + mannose in the Golgi apparatus. MAR07304, no gene assigned. Closed in the default model.
- glucosyl-(alpha-D-mannosyl)7-beta-D-mannosyl-diacetylchitobiosyl-L-asparagine, isoform B (protein) + 2 H2O => (alpha-D-mannosyl)6-beta-D-mannosyl-diacetylchitobiosyl-L-asparagine (protein) (B2) + glucose + mannose in the Golgi apparatus. MAR07305, no gene assigned. Closed in the default model.
- (alpha-D-mannosyl)6-beta-D-mannosyl-diacetylchitobiosyl-L-asparagine (protein) (B2) + H2O => (alpha-D-mannosyl)5-beta-D-mannosyl-diacetylchitobiosyl-L-asparagine (protein) (B1) + mannose in the Golgi apparatus. MAR07317 (EC 3.2.1.113), encoded by MAN1A1 or MAN1C1 or MAN1B1 or MAN1A2. Closed in the default model.
- (alpha-D-mannosyl)5-beta-D-mannosyl-diacetylchitobiosyl-L-asparagine (protein) (B1) + H2O => (alpha-D-mannosyl)4-beta-D-mannosyl-diacetylchitobiosyl-L-asparagine (protein) + mannose in the Golgi apparatus. MAR07321 (EC 3.2.1.113), encoded by MAN1A1 or MAN1C1 or MAN1B1 or MAN1A2.
- (alpha-D-mannosyl)6-beta-D-mannosyl-diacetylchitobiosyl-L-asparagine (protein) (B2) + H2O => (alpha-D-mannosyl)5-beta-D-mannosyl-diacetylchitobiosyl-L-asparagine (protein) (B2) + mannose in the Golgi apparatus. MAR07318 (EC 3.2.1.113), encoded by MAN1A1 or MAN1C1 or MAN1B1 or MAN1A2. Closed in the default model.
- (alpha-D-mannosyl)5-beta-D-mannosyl-diacetylchitobiosyl-L-asparagine (protein) (B2) + H2O => (alpha-D-mannosyl)4-beta-D-mannosyl-diacetylchitobiosyl-L-asparagine (protein) + mannose in the Golgi apparatus. MAR07322 (EC 3.2.1.113), encoded by MAN1A1 or MAN1C1 or MAN1B1 or MAN1A2. Closed in the default model.
- glucosyl-(alpha-D-mannosyl)6-beta-D-mannosyl-diacetylchitobiosyl-L-asparagine (protein) + 2 H2O => (alpha-D-mannosyl)5-beta-D-mannosyl-diacetylchitobiosyl-L-asparagine (protein) (B1) + glucose + mannose in the Golgi apparatus. MAR07306, no gene assigned.
- (alpha-D-mannosyl)8-beta-D-mannosyl-diacetylchitobiosyl-L-asparagine (protein) + H2O => (alpha-D-mannosyl)7-beta-D-mannosyl-diacetylchitobiosyl-L-asparagine, isoform A (protein) + mannose in the Golgi apparatus. MAR07308 (EC 3.2.1.113), encoded by MAN1A1 or MAN1C1 or MAN1B1 or MAN1A2. Closed in the default model.
- (alpha-D-mannosyl)8-beta-D-mannosyl-diacetylchitobiosyl-L-asparagine (protein) + H2O => (alpha-D-mannosyl)7-beta-D-mannosyl-diacetylchitobiosyl-L-asparagine, isoform C (protein) + mannose in the Golgi apparatus. MAR07309 (EC 3.2.1.113), encoded by MAN1A1 or MAN1C1 or MAN1B1 or MAN1A2. Closed in the default model.
- (alpha-D-mannosyl)7-beta-D-mannosyl-diacetylchitobiosyl-L-asparagine, isoform C (protein) + H2O => (alpha-D-mannosyl)6-beta-D-mannosyl-diacetylchitobiosyl-L-asparagine (protein) (C) + mannose in the Golgi apparatus. MAR07314 (EC 3.2.1.113), encoded by MAN1A1 or MAN1C1 or MAN1B1 or MAN1A2. Closed in the default model.
- (alpha-D-mannosyl)7-beta-D-mannosyl-diacetylchitobiosyl-L-asparagine, isoform B (protein) + H2O => (alpha-D-mannosyl)6-beta-D-mannosyl-diacetylchitobiosyl-L-asparagine (protein) (B1) + mannose in the Golgi apparatus. MAR07311 (EC 3.2.1.113), encoded by MAN1A1 or MAN1C1 or MAN1B1 or MAN1A2. Closed in the default model.
- (alpha-D-mannosyl)6-beta-D-mannosyl-diacetylchitobiosyl-L-asparagine (protein) (B1) + H2O => (alpha-D-mannosyl)5-beta-D-mannosyl-diacetylchitobiosyl-L-asparagine (protein) (B1) + mannose in the Golgi apparatus. MAR07316 (EC 3.2.1.113), encoded by MAN1A1 or MAN1C1 or MAN1B1 or MAN1A2. Closed in the default model.
- (alpha-D-mannosyl)7-beta-D-mannosyl-diacetylchitobiosyl-L-asparagine, isoform B (protein) + H2O => (alpha-D-mannosyl)6-beta-D-mannosyl-diacetylchitobiosyl-L-asparagine (protein) (B2) + mannose in the Golgi apparatus. MAR07312 (EC 3.2.1.113), encoded by MAN1A1 or MAN1C1 or MAN1B1 or MAN1A2. Closed in the default model.
- H2O + PA6 => 6-deoxy-L-galactose + de-Fuc form of PA6 in the extracellular. MAR07580 (EC 3.2.1.51), encoded by FUCA2 or FUCA1. Closed in the default model.
- H2O + PA6 => 6-deoxy-L-galactose + de-Fuc form of PA6 in the lysosome. MAR07582 (EC 3.2.1.51), encoded by FUCA2 or FUCA1. Closed in the default model.
- de-Fuc form of PA6 + H2O => [protein]-L-asparagine + de-Fuc form of PA6 (wo peptide linkage) in the lysosome. MAR07574 (EC 3.5.1.26), encoded by AGA.
- de-Fuc form of PA6 (wo peptide linkage) + H2O => de-Fuc, GlcNAc removed PA6 (wo peptide linkage) + N-acetylglucosamine in the lysosome. MAR07575 (EC 3.2.1.96), encoded by ENGASE.
- de-Fuc, GlcNAc removed PA6 (wo peptide linkage) + 2 H2O => l2n2m2mn + 2 N-acetylneuraminate in the lysosome. MAR07576 (EC 3.4.16.5, 3.2.1.18, 3.2.1.23), encoded by CTSA or NEU2 or NEU3 or GLB1 or NEU4 or NEU1.
- 2 H2O + l2n2m2mn => 2 galactose + n2m2mn in the lysosome. MAR07577 (EC 3.1.6.4, 3.2.1.18, 3.2.1.23, 3.4.16.5), encoded by CTSA and GALNS and GLB1 and NEU1.
- 2 H2O + n2m2mn => (alpha-D-mannosyl)2-beta-D-mannosyl-N-acetylglucosamine + 2 N-acetylglucosamine in the lysosome. MAR07578 (EC 3.2.1.52), encoded by HEXB or HEXD or HEXA.
- (alpha-D-mannosyl)2-beta-D-mannosyl-N-acetylglucosamine + 2 H2O => beta-1,4-mannose-N-acetylglucosamine + 2 mannose in the lysosome. MAR07428 (EC 3.2.1.24), encoded by MAN2B2 or MAN2B1 or MAN2C1.
- beta-1,4-mannose-N-acetylglucosamine + H2O => mannose + N-acetylglucosamine in the lysosome. MAR07429 (EC 3.2.1.25), encoded by MANBA.
- H2O + n2m2nmasn => [protein]-L-asparagine + n2m2nm in the lysosome. MAR07585 (EC 3.5.1.26), encoded by AGA.
- H2O + n2m2nm => n2m2nmn + N-acetylglucosamine in the lysosome. MAR07586, encoded by ENGASE.
- 3 H2O + n2m2nmn => (alpha-D-mannosyl)2-beta-D-mannosyl-N-acetylglucosamine + 3 N-acetylglucosamine in the lysosome. MAR07587 (EC 3.2.1.52), encoded by HEXB or HEXD or HEXA.
- PPi + trans,trans,cis-geranyl-geranyl-pp <=> dimethylallyl-PP + farnesyl-PP in the cytosol. MAR01532 (EC 2.5.1.10), encoded by GGPS1 or FDPS. PMID 9741684, 9054372.
- farnesyl-PP + isopentenyl-pPP => PPi + trans,trans,cis-geranyl-geranyl-pp in the cytosol. Farnesyltranstransferase (Trans, Trans, Cis-Geranylgeranyl Diphosphate-Generating) (EC 6.3.2.17), no gene assigned. Closed in the default model.
- 16 isopentenyl-pPP + trans,trans,cis-geranyl-geranyl-pp => dehydrodolichol-diphosphate + 16 PPi in the cytosol. MAR07254 (EC 2.5.1.87), encoded by DHDDS.
- dehydrodolichol-diphosphate + H2O => dehydrodolichol-phosphate + H+ + Pi in the cytosol. MAR07258, no gene assigned.
- dehydrodolichol-phosphate + H2O => dehydrodolichol + Pi in the cytosol. MAR07259, no gene assigned.
- dehydrodolichol + H+ + NADPH => dolichol + NADP+ in the cytosol. MAR07260, no gene assigned.